GECKO model of TFA model of The Consensus Genome-Scale Metabolic Model of Yeast (SchubertP/DeleteriousGenes): Glutathione metabolism
Organism: Saccharomyces cerevisiae S288C
32 reactions and 24 genes.

1. thioredoxin, EC 1.11.1.15
   hydrogen peroxide + TRX1 + 1.05678 Peroxiredoxin DOT5 → 2 H2O + TRX1 disulphide  (nucleus)
   Genes: DOT5 [YIL010W]
   Evidence: PMID 12730197

2. hydrogen peroxide reductase (thioredoxin), EC 1.11.1.15
   hydrogen peroxide + TRX1 + 0.682045 Peroxiredoxin AHP1 → 2 H2O + TRX1 disulphide  (peroxisome)
   Genes: AHP1 [YLR109W]
   Evidence: PMID 14640681

3. S-adenosylmethioninamine:cadaverine 3-aminopropyltransferase (iso1), EC 2.5.1.16
   S-adenosylmethioninamine + cadaverine + 10.5219 Spermine synthase SPE4 → 5'-S-methyl-5'-thioadenosine + H+ + aminopropylcadaverine  (cytoplasm)
   Genes: SPE4 [YLR146C]

4. S-adenosylmethioninamine:cadaverine 3-aminopropyltransferase (iso2), EC 2.5.1.16
   S-adenosylmethioninamine + cadaverine + 8.37707 Spermidine synthase SPE3 → 5'-S-methyl-5'-thioadenosine + H+ + aminopropylcadaverine  (cytoplasm)
   Genes: SPE3 [YPR069C]

5. L-cysteinylglycine dipeptidase, EC 3.4.13.-
   H2O + L-cysteinylglycine + 2804.89 Cys-Gly metallodipeptidase DUG1 → L-cysteine + L-glycine  (cytoplasm)
   Genes: DUG1 [YFR044C]

6. gamma-glutamylcysteine synthetase, EC 6.3.2.2
   ATP + L-cysteine + L-glutamate + 1372.73 Glutamate--cysteine ligase → ADP + H+ + L-gamma-glutamyl-L-cysteine + phosphate  (cytoplasm)
   Genes: GSH1 [YJL101C]

7. glutathione synthetase, EC 6.3.2.3
   ATP + L-gamma-glutamyl-L-cysteine + L-glycine + 31008.3 Glutathione synthetase GSH2 → ADP + glutathione + H+ + phosphate  (cytoplasm)
   Genes: GSH2 [YOL049W]

8. Glutathione-specific gamma-glutamylcyclotransferase (Gamma-GCG) (EC 4.3.2.-)
   glutathione + 1429.33 Glutathione-specific gamma-glutamylcyclotransferase → L-cysteinylglycine + 5-oxo-L-proline + flux forward coupling for R_GGCLUT2  (cytoplasm)
   Genes: GCG1 [YER163C]

9. 5-oxo-L-proline amidohydrolase (ATP-hydrolysing), EC 3.5.2.9
   ATP + 2 H2O + 5-oxo-L-proline + 139.164 5-oxoprolinase → ADP + H+ + L-glutamate + phosphate + flux forward coupling for R_OPAH  (cytoplasm)
   Genes: OXP1 [YKL215C]

10. Deaminated glutathione amidase (dGSH amidase) (EC 3.5.1.-) (Nitrilase homolog 1) (rev)
   2-oxoglutarate + L-cysteinylglycine + 5.50683 Deaminated glutathione amidase → H2O + N-(4-oxoglutarate)-L-cysteinylglycine  (cytoplasm)
   Genes: NIT2 [YJL126W]

11. Deaminated glutathione amidase (dGSH amidase) (EC 3.5.1.-) (Nitrilase homolog 1)
   H2O + N-(4-oxoglutarate)-L-cysteinylglycine + 5.50683 Deaminated glutathione amidase → 2-oxoglutarate + L-cysteinylglycine  (cytoplasm)
   Genes: NIT2 [YJL126W]

12. glutathione:dehydroascorbate oxidoreductase, EC 1.8.5.1, 2.5.1.18
   2 glutathione + dehydroascorbate + 2.27447 Glutathione S-transferase omega-like 2 → glutathione disulfide + ascorbate + flux forward coupling for R_GTHDH  (cytoplasm)
   Genes: ECM4 [YKR076W]

13. glutathione:dehydroascorbate oxidoreductase (rev), EC 1.8.5.1, 2.5.1.18
   glutathione disulfide + ascorbate + 2.27447 Glutathione S-transferase omega-like 2 → 2 glutathione + dehydroascorbate + flux reverse coupling for R_GTHDH  (cytoplasm)
   Genes: ECM4 [YKR076W]

14. (5-glutamyl)-peptide:amino-acid 5-glutamyltransferase, EC 3.4.-.-
   glutathione + H2O + 30101.6 Probable di- and tripeptidase DUG2 + 6166.51 Probable glutamine amidotransferase DUG3 → L-cysteinylglycine + L-glutamate + flux forward coupling for R_GTHRDH_syn  (cytoplasm)
   Genes: DUG2 [YBR281C] and DUG3 [YNL191W]

15. g-glutamyltransferase, EC 2.3.2.2, 3.4.19.13
   glutathione + L-alanine + 1.1912 Glutathione hydrolase proenzyme → L-cysteinylglycine + L-gamma-glutamyl-L-alanine  (cytoplasm)
   Genes: ECM38 [YLR299W]

16. glutathione peridoxase (iso1), EC 1.11.1.15, 1.11.1.9
   2 glutathione + hydrogen peroxide + 0.814785 Glutathione peroxidase-like peroxiredoxin 2 → glutathione disulfide + 2 H2O + flux forward coupling for R_GTHPi  (cytoplasm)
   Genes: GPX2 [YBR244W]

17. glutathione oxidoreductase, EC 1.8.1.7
   glutathione disulfide [cytoplasm] + H+ [cytoplasm] + NADPH [cytoplasm] + 0.292998 Glutathione reductase [mitochondrion] → 2 glutathione [cytoplasm] + NADP(+) [cytoplasm] + flux forward coupling for R_GTHOr [cytoplasm]
   Genes: GLR1 [YPL091W]

18. glutathione peridoxase (iso2), EC 1.11.1.15, 1.11.1.9
   2 glutathione + hydrogen peroxide + 0.442947 Glutathione peroxidase-like peroxiredoxin HYR1 → glutathione disulfide + 2 H2O + flux forward coupling for R_GTHPi  (cytoplasm)
   Genes: HYR1 [YIR037W]

19. glutathione peridoxase (iso3), EC 1.11.1.15, 1.11.1.9
   2 glutathione + hydrogen peroxide + 0.423845 Glutathione peroxidase-like peroxiredoxin 1 → glutathione disulfide + 2 H2O + flux forward coupling for R_GTHPi  (cytoplasm)
   Genes: GPX1 [YKL026C]

20. glutathione peridoxase (iso4), EC 1.11.1.15, 1.11.1.9
   2 glutathione + hydrogen peroxide + 1.17135 Transcriptional regulator URE2 → glutathione disulfide + 2 H2O + flux forward coupling for R_GTHPi  (cytoplasm)
   Genes: URE2 [YNL229C]

21. L-cysteinylglycine dipeptidase (rev), EC 3.4.13.-
   L-cysteine + L-glycine + 0.560977 Cys-Gly metallodipeptidase DUG1 → H2O + L-cysteinylglycine  (cytoplasm)
   Genes: DUG1 [YFR044C]

22. glutathione oxidoreductase, EC 1.8.1.7
   glutathione disulfide [mitochondrion] + H+ [mitochondrion] + NADPH [mitochondrion] + 0.292998 Glutathione reductase [mitochondrion] → 2 glutathione [mitochondrion] + NADP(+) [mitochondrion] + flux forward coupling for R_GTHOm [cytoplasm]
   Genes: GLR1 [YPL091W]
   Evidence: PMID 14672937

23. glutathione peroxidase, mitochondria, EC 1.11.1.9
   2 glutathione [mitochondrion] + hydrogen peroxide [mitochondrion] → glutathione disulfide [mitochondrion] + 2 H2O [mitochondrion] + flux forward coupling for R_GTHPm [cytoplasm]
   Evidence: PMID 12138088

24. hydrogen peroxide reductase (thioredoxin), EC 1.11.1.15
   hydrogen peroxide + TRX1 + 0.366331 Peroxiredoxin TSA2 → 2 H2O + TRX1 disulphide  (cytoplasm)
   Genes: TSA2 [YDR453C]
   Evidence: PMID 15210711

25. thioredoxin reductase (NADPH), EC 1.8.1.9
   H+ + NADPH + TRX1 disulphide + 9.41959 Thioredoxin reductase 1 → NADP(+) + TRX1  (cytoplasm)
   Genes: TRR1 [YDR353W]

26. hydrogen peroxide reductase (thioredoxin), EC 1.11.1.15
   hydrogen peroxide + TRX1 + 1.01403 Peroxiredoxin PRX1, mitochondrial → 2 H2O + TRX1 disulphide  (mitochondrion)
   Genes: PRX1 [YBL064C]
   Evidence: PMID 10821871

27. thioredoxin reductase (NADPH) (iso1), EC 1.8.1.7, 1.8.1.9
   H+ + NADPH + TRX1 disulphide + 0.877508 Thioredoxin reductase 2, mitochondrial → NADP(+) + TRX1  (mitochondrion)
   Genes: TRR2 [YHR106W]
   Evidence: PMID 15701801

28. thioredoxin reductase (NADPH) (iso2), EC 1.8.1.7, 1.8.1.9
   H+ + NADPH + TRX1 disulphide + 0.226257 Glutathione reductase → NADP(+) + TRX1  (mitochondrion)
   Genes: GLR1 [YPL091W]
   Evidence: PMID 15701801

29. Glutathione S-transferase omega-like 2 (EC 2.5.1.18) (Extracellular mutant protein 4) (Glutathione-dependent dehydroascorbate reductase) (EC 1.8.5.1)
   2 glutathione [peroxisome] + dehydroascorbate [peroxisome] + 1.86849 Glutathione S-transferase omega-like 1 [peroxisome] → glutathione disulfide [peroxisome] + ascorbate [peroxisome] + flux forward coupling for R_r_4209 [cytoplasm]
   Genes: GTO1 [YGR154C]

30. Glutathione S-transferase omega-like 2 (EC 2.5.1.18) (Extracellular mutant protein 4) (Glutathione-dependent dehydroascorbate reductase) (EC 1.8.5.1) (rev)
   glutathione disulfide [peroxisome] + ascorbate [peroxisome] + 1.86849 Glutathione S-transferase omega-like 1 [peroxisome] → 2 glutathione [peroxisome] + dehydroascorbate [peroxisome] + flux reverse coupling for R_r_4209 [cytoplasm]
   Genes: GTO1 [YGR154C]

31. Deaminated glutathione amidase (dGSH amidase) (EC 3.5.1.-) (Nitrilase homolog 1)
   H2O [mitochondrion] + N-(4-oxoglutarate)-L-cysteinylglycine [mitochondrion] + 5.50683 Deaminated glutathione amidase [cytoplasm] → 2-oxoglutarate [mitochondrion] + L-cysteinylglycine [mitochondrion]
   Genes: NIT2 [YJL126W]

32. Deaminated glutathione amidase (dGSH amidase) (EC 3.5.1.-) (Nitrilase homolog 1) (rev)
   2-oxoglutarate [mitochondrion] + L-cysteinylglycine [mitochondrion] + 5.50683 Deaminated glutathione amidase [cytoplasm] → H2O [mitochondrion] + N-(4-oxoglutarate)-L-cysteinylglycine [mitochondrion]
   Genes: NIT2 [YJL126W]

Genes: DUG1, GCG1, GSH1, ECM4, GLR1, DUG2, DUG3, GSH2, ECM38, OXP1, TSA2, PRX1, DOT5, AHP1, TRR1, GTO1, NIT2, GPX2, HYR1, GPX1, URE2, TRR2, SPE4, SPE3